One subsystem of KBase model GCF_000012725.1, a genome-scale metabolic model of Nitrobacter winogradskyi Nb-255: 5 reactions and 5 genes.
The model file names no subsystems; reactions are grouped by the subsystem or pathway that their identifiers have in BiGG, VMH, KEGG or MetaCyc, so a group may be only a fragment of its pathway.

1. D-Fructose 1-phosphate D-glyceraldehyde-3-phosphate-lyase, EC 4.1.2.13
   D-fructose-1-phosphate <=> Glycerone-phosphate + D-Glyceraldehyde  (cytosol)
   Genes: NWI_RS13985
   KEGG R02568

2. GDP-L-fucose:NADP+ 4-oxidoreductase (3,5-epimerizing), EC 1.1.1.271
   NADP + GDP-L-fucose <=> NADPH + H+ + GDP-4-dehydro-D-rhamnose  (cytosol)
   Genes: NWI_RS12400
   KEGG R05692

3. D-Mannose 6-phosphate 1,6-phosphomutase, EC 5.4.2.8
   D-mannose-6-phosphate <=> D-Mannose1-phosphate  (cytosol)
   Genes: NWI_RS01880
   KEGG R01818

4. GDP:D-mannose-1-phosphate guanylyltransferase, EC 2.7.7.22
   GDP + D-Mannose1-phosphate <=> Phosphate + GDP-mannose  (cytosol)
   Genes: NWI_RS05540
   KEGG R00883

5. GDP-mannose 4,6-hydro-lyase (GDP-4-dehydro-6-deoxy-D-mannose-forming), EC 4.2.1.47
   GDP-mannose => H2O + GDP-4-dehydro-D-rhamnose  (cytosol)
   Genes: NWI_RS12405
   KEGG R00888

Subsystem: Fructose and mannose metabolism